Pathway: Metabolic pathways - Thauera sp. GDN1 (part 2 of 8)
KEGG pathway thag01100
Organism: Thauera sp. GDN1 (Prokaryotes > Bacteria > Betaproteobacteria > Thauera)
Genes are placed on KEGG's reference pathway by orthology. The organism may not use every step.
Only part of this genome's gene assignments is listed here.

## De novo purine biosynthesis, PRPP + glutamine => IMP (module M00048, complete in this genome)
3) 5'-Phosphoribosylglycinamide <=> 5'-Phosphoribosyl-N-formylglycinamide. 10-Formyltetrahydrofolate + 5'-Phosphoribosylglycinamide <=> Tetrahydrofolate + 5'-Phosphoribosyl-N-formylglycinamide (R04325, EC 2.1.2.2). Catalysed by phosphoribosylglycinamide formyltransferase 1: purN (CKCBHOJB_01496). Alternatively: Formate + ATP + 5'-Phosphoribosylglycinamide <=> ADP + Orthophosphate + 5'-Phosphoribosyl-N-formylglycinamide (R06974, EC 6.3.1.21). Catalysed by phosphoribosylglycinamide formyltransferase 2: purT (CKCBHOJB_01818).
4) 5'-Phosphoribosyl-N-formylglycinamide <=> 2-(Formamido)-N1-(5'-phosphoribosyl)acetamidine. ATP + 5'-Phosphoribosyl-N-formylglycinamide + L-Glutamine + H2O <=> ADP + Orthophosphate + 2-(Formamido)-N1-(5'-phosphoribosyl)acetamidine + L-Glutamate (R04463, EC 6.3.5.3). Catalysed by phosphoribosylformylglycinamidine synthase: purL (CKCBHOJB_01196).
5) 2-(Formamido)-N1-(5'-phosphoribosyl)acetamidine <=> Aminoimidazole ribotide. ATP + 2-(Formamido)-N1-(5'-phosphoribosyl)acetamidine <=> ADP + Orthophosphate + Aminoimidazole ribotide (R04208, EC 6.3.3.1). Catalysed by phosphoribosylformylglycinamidine cyclo-ligase: purM (CKCBHOJB_02481).
6) Aminoimidazole ribotide <=> 5-Carboxyamino-1-(5-phospho-D-ribosyl)imidazole. ATP + Aminoimidazole ribotide + HCO3- <=> ADP + Orthophosphate + 5-Carboxyamino-1-(5-phospho-D-ribosyl)imidazole (R07404, EC 6.3.4.18). Catalysed by 5-(carboxyamino)imidazole ribonucleotide synthase: purK (CKCBHOJB_01209).
7) 5-Carboxyamino-1-(5-phospho-D-ribosyl)imidazole <=> 1-(5-Phospho-D-ribosyl)-5-amino-4-imidazolecarboxylate (R07405, EC 5.4.99.18). Catalysed by 5-(carboxyamino)imidazole ribonucleotide mutase: purE (CKCBHOJB_01208).
8) 1-(5-Phospho-D-ribosyl)-5-amino-4-imidazolecarboxylate <=> 1-(5'-Phosphoribosyl)-5-amino-4-(N-succinocarboxamide)-imidazole. ATP + 1-(5-Phospho-D-ribosyl)-5-amino-4-imidazolecarboxylate + L-Aspartate <=> ADP + Orthophosphate + 1-(5'-Phosphoribosyl)-5-amino-4-(N-succinocarboxamide)-imidazole (R04591, EC 6.3.2.6). Catalysed by phosphoribosylaminoimidazole-succinocarboxamide synthase: purC (CKCBHOJB_01082).
9) 1-(5'-Phosphoribosyl)-5-amino-4-(N-succinocarboxamide)-imidazole <=> 1-(5'-Phosphoribosyl)-5-amino-4-imidazolecarboxamide. 1-(5'-Phosphoribosyl)-5-amino-4-(N-succinocarboxamide)-imidazole <=> Fumarate + 1-(5'-Phosphoribosyl)-5-amino-4-imidazolecarboxamide (R04559, EC 4.3.2.2). Catalysed by adenylosuccinate lyase: purB (CKCBHOJB_00785).
10) 1-(5'-Phosphoribosyl)-5-amino-4-imidazolecarboxamide <=> 1-(5'-Phosphoribosyl)-5-formamido-4-imidazolecarboxamide. 10-Formyltetrahydrofolate + 1-(5'-Phosphoribosyl)-5-amino-4-imidazolecarboxamide <=> Tetrahydrofolate + 1-(5'-Phosphoribosyl)-5-formamido-4-imidazolecarboxamide (R04560, EC 2.1.2.3). Catalysed by phosphoribosylaminoimidazolecarboxamide formyltransferase / IMP cyclohydrolase: purH (CKCBHOJB_01062).
11) 1-(5'-Phosphoribosyl)-5-formamido-4-imidazolecarboxamide <=> IMP. IMP + H2O <=> 1-(5'-Phosphoribosyl)-5-formamido-4-imidazolecarboxamide (R01127, EC 3.5.4.10). Catalysed by phosphoribosylaminoimidazolecarboxamide formyltransferase / IMP cyclohydrolase: purH.

## Valine/isoleucine biosynthesis, pyruvate => valine / 2-oxobutanoate => isoleucine (module M00019, complete in this genome)
1) Pyruvate <=> (S)-2-Acetolactate. (S)-2-Acetolactate + CO2 <=> 2 Pyruvate (R00226, EC 2.2.1.6). Catalysed by acetolactate synthase I/II/III large subunit: ilvB (CKCBHOJB_01274), ilvI (CKCBHOJB_02496); acetolactate synthase I/III small subunit: ilvN (CKCBHOJB_01275), ilvH (CKCBHOJB_02497).
2) (S)-2-Acetolactate <=> 3-Hydroxy-3-methyl-2-oxobutanoic acid (R05071, EC 1.1.1.86). Catalysed by ketol-acid reductoisomerase: ilvC (CKCBHOJB_02498).
3) 3-Hydroxy-3-methyl-2-oxobutanoic acid => (R)-2,3-Dihydroxy-3-methylbutanoate. (R)-2,3-Dihydroxy-3-methylbutanoate + NADP+ <=> 3-Hydroxy-3-methyl-2-oxobutanoic acid + NADPH + H+ (R04440, EC 1.1.1.86). Catalysed by ketol-acid reductoisomerase: ilvC.
  Alternative to steps 2-3: (S)-2-Acetolactate => (R)-2,3-Dihydroxy-3-methylbutanoate. (R)-2,3-Dihydroxy-3-methylbutanoate + NADP+ <=> (S)-2-Acetolactate + NADPH + H+ (R04439, EC 1.1.1.86). Catalysed by ketol-acid reductoisomerase: ilvC.
4) (R)-2,3-Dihydroxy-3-methylbutanoate <=> 3-Methyl-2-oxobutanoic acid. (R)-2,3-Dihydroxy-3-methylbutanoate <=> 3-Methyl-2-oxobutanoic acid + H2O (R04441, EC 4.2.1.9). Catalysed by dihydroxy-acid dehydratase: ilvD (CKCBHOJB_00845).
5) 3-Methyl-2-oxobutanoic acid <=> L-Valine. L-Valine + 2-Oxoglutarate <=> 3-Methyl-2-oxobutanoic acid + L-Glutamate (R01214, EC 2.6.1.42). Catalysed by branched-chain amino acid aminotransferase: ilvE (CKCBHOJB_02927).
6) New starting compound: 2-Oxobutanoate <=> (S)-2-Aceto-2-hydroxybutanoate. Pyruvate + 2-Oxobutanoate <=> (S)-2-Aceto-2-hydroxybutanoate + CO2 (R08648, EC 2.2.1.6). Catalysed by acetolactate synthase I/II/III large subunit: ilvB, ilvI; acetolactate synthase I/III small subunit: ilvN, ilvH.
7) (S)-2-Aceto-2-hydroxybutanoate <=> (R)-3-Hydroxy-3-methyl-2-oxopentanoate (R05069, EC 1.1.1.86). Catalysed by ketol-acid reductoisomerase: ilvC.
8) (R)-3-Hydroxy-3-methyl-2-oxopentanoate => (R)-2,3-Dihydroxy-3-methylpentanoate. (R)-2,3-Dihydroxy-3-methylpentanoate + NADP+ <=> (R)-3-Hydroxy-3-methyl-2-oxopentanoate + NADPH + H+ (R05068, EC 1.1.1.86). Catalysed by ketol-acid reductoisomerase: ilvC.
9) (R)-2,3-Dihydroxy-3-methylpentanoate <=> (S)-3-Methyl-2-oxopentanoic acid. (R)-2,3-Dihydroxy-3-methylpentanoate <=> (S)-3-Methyl-2-oxopentanoic acid + H2O (R05070, EC 4.2.1.9). Catalysed by dihydroxy-acid dehydratase: ilvD.
10) (S)-3-Methyl-2-oxopentanoic acid <=> L-Isoleucine. L-Isoleucine + 2-Oxoglutarate <=> (S)-3-Methyl-2-oxopentanoic acid + L-Glutamate (R02199, EC 2.6.1.42). Catalysed by branched-chain amino acid aminotransferase: ilvE.

## Heme biosynthesis, plants and bacteria, glutamate => heme (module M00121, complete in this genome)
1) L-Glutamate <=> L-Glutamyl-tRNA(Glu). tRNA(Glu) + L-Glutamate + ATP <=> L-Glutamyl-tRNA(Glu) + Diphosphate + AMP (R05578, EC 6.1.1.17). Catalysed by glutamyl-tRNA synthetase: gltX (CKCBHOJB_01612).
2) L-Glutamyl-tRNA(Glu) <=> (S)-4-Amino-5-oxopentanoate. L-Glutamyl-tRNA(Glu) + NADPH + H+ <=> (S)-4-Amino-5-oxopentanoate + tRNA(Glu) + NADP+ (R04109, EC 1.2.1.70). Catalysed by glutamyl-tRNA reductase: hemA (CKCBHOJB_01043).
3) (S)-4-Amino-5-oxopentanoate <=> 5-Aminolevulinate. 5-Aminolevulinate <=> (S)-4-Amino-5-oxopentanoate (R02272, EC 5.4.3.8). Catalysed by glutamate-1-semialdehyde 2,1-aminomutase: hemL (CKCBHOJB_00516).
4) 5-Aminolevulinate <=> Porphobilinogen. 2 5-Aminolevulinate <=> Porphobilinogen + 2 H2O (R00036, EC 4.2.1.24). Catalysed by porphobilinogen synthase: hemB (CKCBHOJB_01131).
5) Porphobilinogen <=> Hydroxymethylbilane. 4 Porphobilinogen + H2O <=> Hydroxymethylbilane + 4 Ammonia (R00084, EC 2.5.1.61). Catalysed by hydroxymethylbilane synthase: hemC (CKCBHOJB_01056).
6) Hydroxymethylbilane <=> Uroporphyrinogen III. Hydroxymethylbilane <=> Uroporphyrinogen III + H2O (R03165, EC 4.2.1.75). Catalysed by uroporphyrinogen-III synthase: hemD (CKCBHOJB_01057).
7) Uroporphyrinogen III <=> Coproporphyrinogen III. Uroporphyrinogen III <=> Coproporphyrinogen III + 4 CO2 (R03197, EC 4.1.1.37). Catalysed by uroporphyrinogen decarboxylase: hemE (CKCBHOJB_03576).
8) Coproporphyrinogen III <=> Protoporphyrinogen IX. Coproporphyrinogen III + Oxygen <=> Protoporphyrinogen IX + 2 CO2 + 2 H2O (R03220, EC 1.3.3.3). Catalysed by coproporphyrinogen III oxidase: hemF (CKCBHOJB_01060). Alternatively: Coproporphyrinogen III + 2 S-Adenosyl-L-methionine <=> Protoporphyrinogen IX + 2 CO2 + 2 L-Methionine + 2 5'-Deoxyadenosine (R06895, EC 1.3.98.3). Catalysed by oxygen-independent coproporphyrinogen III oxidase: hemN_1 (CKCBHOJB_02832).
9) Protoporphyrinogen IX <=> Protoporphyrin. Protoporphyrinogen IX + 3 Quinone <=> Protoporphyrin + 3 Hydroquinone (R09489, EC 1.3.5.3). Catalysed by menaquinone-dependent protoporphyrinogen oxidase: hemG (CKCBHOJB_00059).
10) Protoporphyrin <=> Heme. Protoporphyrin + Fe2+ <=> Heme + 2 H+ (R00310, EC 4.98.1.1). Catalysed by protoporphyrin/coproporphyrin ferrochelatase: hemH (CKCBHOJB_01407).

## Glycolysis (Embden-Meyerhof pathway), glucose => pyruvate (module M00001, complete in this genome)
1) alpha-D-Glucose <=> alpha-D-Glucose 6-phosphate. ATP + alpha-D-Glucose <=> ADP + alpha-D-Glucose 6-phosphate (R01786, EC 2.7.1.2). Catalysed by glucokinase: glk (CKCBHOJB_01978).
2) alpha-D-Glucose 6-phosphate <=> D-Fructose 6-phosphate (R13199, EC 5.3.1.9). Catalysed by glucose-6-phosphate isomerase: pgi (CKCBHOJB_01885).
3) D-Fructose 6-phosphate <=> D-Fructose 1,6-bisphosphate. ATP + D-Fructose 6-phosphate <=> ADP + D-Fructose 1,6-bisphosphate (R00756, EC 2.7.1.11). Catalysed by ATP-dependent phosphofructokinase / diphosphate-dependent phosphofructokinase: pfp (CKCBHOJB_02711).
4) D-Fructose 1,6-bisphosphate <=> Glycerone phosphate + D-Glyceraldehyde 3-phosphate. Reaction R01068 (cbbA_1, cbbA_2), as in step 5 of module M00165.
5) Glycerone phosphate <=> D-Glyceraldehyde 3-phosphate. Reaction R01015 (tpiA), as in step 4 of module M00165.
6) D-Glyceraldehyde 3-phosphate <=> 3-Phospho-D-glyceroyl phosphate. Reaction R01061 (gap), as in step 3 of module M00165.
7) 3-Phospho-D-glyceroyl phosphate <=> 3-Phospho-D-glycerate. Reaction R01512 (pgk_1, pgk_2), as in step 2 of module M00165.
8) 3-Phospho-D-glycerate <=> 2-Phospho-D-glycerate. 2-Phospho-D-glycerate <=> 3-Phospho-D-glycerate (R01518, EC 5.4.2.11, 5.4.2.12). Catalysed by 2,3-bisphosphoglycerate-independent phosphoglycerate mutase: gpmI (CKCBHOJB_00014); 2,3-bisphosphoglycerate-dependent phosphoglycerate mutase: pspA (CKCBHOJB_01154).
9) 2-Phospho-D-glycerate <=> Phosphoenolpyruvate. 2-Phospho-D-glycerate <=> Phosphoenolpyruvate + H2O (R00658, EC 4.2.1.11). Catalysed by enolase 1/2/3: eno2 (CKCBHOJB_01357).
10) Phosphoenolpyruvate <=> Pyruvate. ATP + Pyruvate <=> ADP + Phosphoenolpyruvate (R00200, EC 2.7.1.40). Catalysed by pyruvate kinase: pykA (CKCBHOJB_01096), ttuE (CKCBHOJB_02828).

## Lysine biosynthesis, succinyl-DAP pathway, aspartate => lysine (module M00016, complete in this genome)
1) L-Aspartate <=> 4-Phospho-L-aspartate. ATP + L-Aspartate <=> ADP + 4-Phospho-L-aspartate (R00480, EC 2.7.2.4). Catalysed by aspartate kinase: CKCBHOJB_01508.
2) 4-Phospho-L-aspartate <=> L-Aspartate 4-semialdehyde. L-Aspartate 4-semialdehyde + Orthophosphate + NADP+ <=> 4-Phospho-L-aspartate + NADPH + H+ (R02291, EC 1.2.1.11). Catalysed by aspartate-semialdehyde dehydrogenase: asd (CKCBHOJB_01283).
3) L-Aspartate 4-semialdehyde <=> (2S,4S)-4-Hydroxy-2,3,4,5-tetrahydrodipicolinate. L-Aspartate 4-semialdehyde + Pyruvate <=> (2S,4S)-4-Hydroxy-2,3,4,5-tetrahydrodipicolinate + H2O (R10147, EC 4.3.3.7). Catalysed by 4-hydroxy-tetrahydrodipicolinate synthase: dapA (CKCBHOJB_01340).
4) (2S,4S)-4-Hydroxy-2,3,4,5-tetrahydrodipicolinate <=> 2,3,4,5-Tetrahydrodipicolinate. 2,3,4,5-Tetrahydrodipicolinate + NAD+ + H2O <=> (2S,4S)-4-Hydroxy-2,3,4,5-tetrahydrodipicolinate + NADH + H+ (R04198, EC 1.17.1.8). Catalysed by 4-hydroxy-tetrahydrodipicolinate reductase: dapB (CKCBHOJB_01413). Alternatively: 2,3,4,5-Tetrahydrodipicolinate + NADP+ + H2O <=> (2S,4S)-4-Hydroxy-2,3,4,5-tetrahydrodipicolinate + NADPH + H+ (R04199, EC 1.17.1.8). Catalysed by 4-hydroxy-tetrahydrodipicolinate reductase: dapB.
5) 2,3,4,5-Tetrahydrodipicolinate <=> N-Succinyl-2-L-amino-6-oxoheptanedioate. Succinyl-CoA + 2,3,4,5-Tetrahydrodipicolinate + H2O <=> CoA + N-Succinyl-2-L-amino-6-oxoheptanedioate (R04365, EC 2.3.1.117). Catalysed by 2,3,4,5-tetrahydropyridine-2,6-dicarboxylate N-succinyltransferase: dapD (CKCBHOJB_02015).
6) N-Succinyl-2-L-amino-6-oxoheptanedioate <=> N-Succinyl-LL-2,6-diaminoheptanedioate. N-Succinyl-LL-2,6-diaminoheptanedioate + 2-Oxoglutarate <=> N-Succinyl-2-L-amino-6-oxoheptanedioate + L-Glutamate (R04475, EC 2.6.1.17). Catalysed by acetylornithine/N-succinyldiaminopimelate aminotransferase: argD (CKCBHOJB_02220); N-succinyldiaminopimelate aminotransferase: dapL (CKCBHOJB_02016).
7) N-Succinyl-LL-2,6-diaminoheptanedioate <=> LL-2,6-Diaminoheptanedioate. N-Succinyl-LL-2,6-diaminoheptanedioate + H2O <=> Succinate + LL-2,6-Diaminoheptanedioate (R02734, EC 3.5.1.18). Catalysed by succinyl-diaminopimelate desuccinylase: dapE (CKCBHOJB_02013).
8) LL-2,6-Diaminoheptanedioate <=> meso-2,6-Diaminoheptanedioate (R02735, EC 5.1.1.7). Catalysed by diaminopimelate epimerase: dapF (CKCBHOJB_03446).
9) meso-2,6-Diaminoheptanedioate <=> L-Lysine. meso-2,6-Diaminoheptanedioate <=> L-Lysine + CO2 (R00451, EC 4.1.1.20). Catalysed by diaminopimelate decarboxylase: btrK (CKCBHOJB_01007), lysA (CKCBHOJB_03101).

## Cobalamin biosynthesis, cobyrinate a,c-diamide => cobalamin (module M00122, complete in this genome)
1) Cob(II)yrinate a,c diamide <=> Adenosyl cobyrinate a,c diamide. 2 ATP + 2 Cob(II)yrinate a,c diamide + [Reduced NADPH---hemoprotein reductase] <=> 2 Triphosphate + 2 Adenosyl cobyrinate a,c diamide + [Oxidized NADPH---hemoprotein reductase] (R12184, EC 2.5.1.17). Catalysed by cob(I)alamin adenosyltransferase: cobO (CKCBHOJB_01167); cob(I)alamin adenosyltransferase: btuR (CKCBHOJB_03375).
2) Adenosyl cobyrinate a,c diamide <=> Adenosyl cobyrinate hexaamide. Adenosyl cobyrinate a,c diamide + 4 L-Glutamine + 4 ATP + 4 H2O <=> Adenosyl cobyrinate hexaamide + 4 L-Glutamate + 4 Orthophosphate + 4 ADP (R05225, EC 6.3.5.10). Catalysed by adenosylcobyric acid synthase: cobQ (CKCBHOJB_00470).
3) Adenosyl cobyrinate hexaamide <=> Adenosyl cobinamide. ATP + Adenosyl cobyrinate hexaamide + (R)-1-Aminopropan-2-ol <=> ADP + Orthophosphate + Adenosyl cobinamide (R07302, EC 6.3.1.10). Catalysed by cobalamin biosynthesis protein CobC: cobD_1 (CKCBHOJB_00468); adenosylcobinamide-phosphate synthase: cobD_2 (CKCBHOJB_00469), cbiB (CKCBHOJB_02208).
4) Adenosyl cobinamide <=> Adenosyl cobinamide phosphate. Adenosyl cobinamide + ATP <=> Adenosyl cobinamide phosphate + ADP (R05221, EC 2.7.1.156). Catalysed by adenosylcobinamide kinase / adenosylcobinamide-phosphate guanylyltransferase: cobP (CKCBHOJB_03381). Alternatively: Adenosyl cobinamide + GTP <=> Adenosyl cobinamide phosphate + GDP (R06558, EC 2.7.1.156). Catalysed by adenosylcobinamide kinase / adenosylcobinamide-phosphate guanylyltransferase: cobP.
  Alternative to steps 3-4: Adenosyl cobyrinate hexaamide <=> Adenosyl cobinamide phosphate. Adenosyl cobyrinate hexaamide + D-1-Aminopropan-2-ol O-phosphate + ATP <=> Adenosyl cobinamide phosphate + ADP + Orthophosphate (R06529, EC 6.3.1.10). Catalysed by cobalamin biosynthesis protein CobC: cobD_1; adenosylcobinamide-phosphate synthase: cobD_2, cbiB.
5) Adenosyl cobinamide phosphate <=> Adenosine-GDP-cobinamide. Adenosyl cobinamide phosphate + GTP <=> Adenosine-GDP-cobinamide + Diphosphate (R05222, EC 2.7.7.62). Catalysed by adenosylcobinamide kinase / adenosylcobinamide-phosphate guanylyltransferase: cobP.
6) New starting compound: Dimethylbenzimidazole <=> N1-(5-Phospho-alpha-D-ribosyl)-5,6-dimethylbenzimidazole. Nicotinate D-ribonucleotide + Dimethylbenzimidazole <=> Nicotinate + N1-(5-Phospho-alpha-D-ribosyl)-5,6-dimethylbenzimidazole + H+ (R04148, EC 2.4.2.21). Catalysed by nicotinate-nucleotide--dimethylbenzimidazole phosphoribosyltransferase: cobT (CKCBHOJB_03383).
7) N1-(5-Phospho-alpha-D-ribosyl)-5,6-dimethylbenzimidazole <=> alpha-Ribazole. N1-(5-Phospho-alpha-D-ribosyl)-5,6-dimethylbenzimidazole + H2O <=> alpha-Ribazole + Orthophosphate (R04594, EC 3.1.3.73). Catalysed by alpha-ribazole phosphatase: pspB (CKCBHOJB_03387).
8) Adenosine-GDP-cobinamide + alpha-Ribazole <=> Cobamide coenzyme. Cobamide coenzyme + GMP <=> Adenosine-GDP-cobinamide + alpha-Ribazole (R05223, EC 2.7.8.26). Catalysed by adenosylcobinamide-GDP ribazoletransferase: cobV (CKCBHOJB_03384).

## Pimeloyl-ACP biosynthesis, BioC-BioH pathway, malonyl-ACP => pimeloyl-ACP (module M00572, complete in this genome)
1) Malonyl-[acyl-carrier protein] <=> Malonyl-[acp] methyl ester. S-Adenosyl-L-methionine + Malonyl-[acyl-carrier protein] <=> S-Adenosyl-L-homocysteine + Malonyl-[acp] methyl ester (R09543, EC 2.1.1.197). Catalysed by malonyl-CoA O-methyltransferase: bioC_1 (CKCBHOJB_01134), bioC_2 (CKCBHOJB_02044).
2) Malonyl-[acp] methyl ester <=> 3-Ketoglutaryl-[acp] methyl ester. Malonyl-[acp] methyl ester + Malonyl-[acyl-carrier protein] <=> 3-Ketoglutaryl-[acp] methyl ester + CO2 + Acyl-carrier protein (R10115, EC 2.3.1.179). Catalysed by 3-oxoacyl-[acyl-carrier-protein] synthase II: fabF.
3) 3-Ketoglutaryl-[acp] methyl ester <=> 3-Hydroxyglutaryl-[acp] methyl ester. 3-Ketoglutaryl-[acp] methyl ester + NADPH + H+ <=> 3-Hydroxyglutaryl-[acp] methyl ester + NADP+ (R10116, EC 1.1.1.100). Catalysed by 3-oxoacyl-[acyl-carrier protein] reductase: fabG_1, fabG_4.
4) 3-Hydroxyglutaryl-[acp] methyl ester <=> Enoylglutaryl-[acp] methyl ester. 3-Hydroxyglutaryl-[acp] methyl ester <=> Enoylglutaryl-[acp] methyl ester + H2O (R10117, EC 4.2.1.59). Catalysed by 3-hydroxyacyl-[acyl-carrier-protein] dehydratase: fabZ.
5) Enoylglutaryl-[acp] methyl ester <=> Glutaryl-[acp] methyl ester. Enoylglutaryl-[acp] methyl ester + NADPH + H+ <=> Glutaryl-[acp] methyl ester + NADP+ (R10118, EC 1.3.1.10). Catalysed by enoyl-[acyl-carrier protein] reductase I: fabI_1, fabI_2.
6) Glutaryl-[acp] methyl ester <=> 3-Ketopimeloyl-[acp] methyl ester. Glutaryl-[acp] methyl ester + Malonyl-[acyl-carrier protein] <=> 3-Ketopimeloyl-[acp] methyl ester + CO2 + Acyl-carrier protein (R10119, EC 2.3.1.179). Catalysed by 3-oxoacyl-[acyl-carrier-protein] synthase II: fabF.
7) 3-Ketopimeloyl-[acp] methyl ester <=> 3-Hydroxypimeloyl-[acp] methyl ester. 3-Ketopimeloyl-[acp] methyl ester + NADPH + H+ <=> 3-Hydroxypimeloyl-[acp] methyl ester + NADP+ (R10120, EC 1.1.1.100). Catalysed by 3-oxoacyl-[acyl-carrier protein] reductase: fabG_1, fabG_4.
8) 3-Hydroxypimeloyl-[acp] methyl ester <=> Enoylpimeloyl-[acp] methyl ester. 3-Hydroxypimeloyl-[acp] methyl ester <=> Enoylpimeloyl-[acp] methyl ester + H2O (R10121, EC 4.2.1.59). Catalysed by 3-hydroxyacyl-[acyl-carrier-protein] dehydratase: fabZ.
9) Enoylpimeloyl-[acp] methyl ester <=> Pimeloyl-[acyl-carrier protein] methyl ester. Enoylpimeloyl-[acp] methyl ester + NADPH + H+ <=> Pimeloyl-[acyl-carrier protein] methyl ester + NADP+ (R10122, EC 1.3.1.10). Catalysed by enoyl-[acyl-carrier protein] reductase I: fabI_1, fabI_2.
10) Pimeloyl-[acyl-carrier protein] methyl ester <=> Pimeloyl-[acyl-carrier protein]. Pimeloyl-[acyl-carrier protein] methyl ester + H2O <=> Pimeloyl-[acyl-carrier protein] + Methanol (R09725, EC 3.1.1.85). Catalysed by pimeloyl-[acyl-carrier protein] methyl ester esterase: bioH (CKCBHOJB_02045).

## Histidine biosynthesis, PRPP => histidine (module M00026, complete in this genome)
1) 5-Phospho-alpha-D-ribose 1-diphosphate <=> 1-(5-Phospho-D-ribosyl)-ATP. 1-(5-Phospho-D-ribosyl)-ATP + Diphosphate <=> ATP + 5-Phospho-alpha-D-ribose 1-diphosphate (R01071, EC 2.4.2.17). Catalysed by ATP phosphoribosyltransferase: hisG (CKCBHOJB_00628); ATP phosphoribosyltransferase regulatory subunit: hisZ (CKCBHOJB_00817).
2) 1-(5-Phospho-D-ribosyl)-ATP <=> Phosphoribosyl-AMP. 1-(5-Phospho-D-ribosyl)-ATP + H2O <=> Phosphoribosyl-AMP + Diphosphate (R04035, EC 3.6.1.31). Catalysed by phosphoribosyl-ATP pyrophosphohydrolase: hisE (CKCBHOJB_00636).
3) Phosphoribosyl-AMP <=> 5-(5-Phospho-D-ribosylaminoformimino)-1-(5-phosphoribosyl)-imidazole-4-carboxamide. Phosphoribosyl-AMP + H2O <=> 5-(5-Phospho-D-ribosylaminoformimino)-1-(5-phosphoribosyl)-imidazole-4-carboxamide (R04037, EC 3.5.4.19). Catalysed by phosphoribosyl-AMP cyclohydrolase: hisI (CKCBHOJB_00635).
4) 5-(5-Phospho-D-ribosylaminoformimino)-1-(5-phosphoribosyl)-imidazole-4-carboxamide <=> N-(5'-Phospho-D-1'-ribulosylformimino)-5-amino-1-(5''-phospho-D-ribosyl)-4-imidazolecarboxamide (R04640, EC 5.3.1.16). Catalysed by phosphoribosylformimino-5-aminoimidazole carboxamide ribotide isomerase: hisA (CKCBHOJB_00633), hisF_2 (CKCBHOJB_02569).
5) N-(5'-Phospho-D-1'-ribulosylformimino)-5-amino-1-(5''-phospho-D-ribosyl)-4-imidazolecarboxamide <=> D-erythro-1-(Imidazol-4-yl)glycerol 3-phosphate. N-(5'-Phospho-D-1'-ribulosylformimino)-5-amino-1-(5''-phospho-D-ribosyl)-4-imidazolecarboxamide + L-Glutamine <=> D-erythro-1-(Imidazol-4-yl)glycerol 3-phosphate + 1-(5'-Phosphoribosyl)-5-amino-4-imidazolecarboxamide + L-Glutamate (R04558, EC 4.3.2.10). Catalysed by imidazole glycerol-phosphate synthase subunit HisF: hisF_1 (CKCBHOJB_00634); imidazole glycerol-phosphate synthase subunit HisH: hisH (CKCBHOJB_00632).
6) D-erythro-1-(Imidazol-4-yl)glycerol 3-phosphate <=> 3-(Imidazol-4-yl)-2-oxopropyl phosphate. D-erythro-1-(Imidazol-4-yl)glycerol 3-phosphate <=> 3-(Imidazol-4-yl)-2-oxopropyl phosphate + H2O (R03457, EC 4.2.1.19). Catalysed by imidazoleglycerol-phosphate dehydratase: hisB (CKCBHOJB_00631).
7) 3-(Imidazol-4-yl)-2-oxopropyl phosphate <=> L-Histidinol phosphate. L-Histidinol phosphate + 2-Oxoglutarate <=> 3-(Imidazol-4-yl)-2-oxopropyl phosphate + L-Glutamate (R03243, EC 2.6.1.9). Catalysed by histidinol-phosphate aminotransferase: hisC_1 (CKCBHOJB_00630), hisC_2 (CKCBHOJB_01307).
8) L-Histidinol phosphate <=> L-Histidinol. Reaction R03013.
9) L-Histidinol <=> L-Histidinal. L-Histidinol + NAD+ <=> L-Histidinal + NADH + H+ (R03012, EC 1.1.1.23). Catalysed by histidinol dehydrogenase: hisD (CKCBHOJB_00629).
10) L-Histidinal <=> L-Histidine. L-Histidinal + H2O + NAD+ <=> L-Histidine + NADH + H+ (R01163, EC 1.1.1.23). Catalysed by histidinol dehydrogenase: hisD.

## Gluconeogenesis, oxaloacetate => fructose-6P (module M00003, complete in this genome)
1) Oxaloacetate <=> Phosphoenolpyruvate. GTP + Oxaloacetate <=> GDP + Phosphoenolpyruvate + CO2 (R00431, EC 4.1.1.32). Catalysed by phosphoenolpyruvate carboxykinase (GTP): pckG (CKCBHOJB_00698). Alternatively: ITP + Oxaloacetate <=> IDP + Phosphoenolpyruvate + CO2 (R00726, EC 4.1.1.32). Catalysed by phosphoenolpyruvate carboxykinase (GTP): pckG.
2) Phosphoenolpyruvate <=> 2-Phospho-D-glycerate. Reaction R00658 (eno2), as in step 9 of module M00001.
3) 2-Phospho-D-glycerate <=> 3-Phospho-D-glycerate. Reaction R01518 (gpmI, pspA), as in step 8 of module M00001.
4) 3-Phospho-D-glycerate <=> 3-Phospho-D-glyceroyl phosphate. Reaction R01512 (pgk_1, pgk_2), as in step 2 of module M00165.
5) 3-Phospho-D-glyceroyl phosphate <=> D-Glyceraldehyde 3-phosphate. Reaction R01061 (gap), as in step 3 of module M00165.
6) D-Glyceraldehyde 3-phosphate <=> Glycerone phosphate. Reaction R01015 (tpiA), as in step 4 of module M00165.
7) Glycerone phosphate + D-Glyceraldehyde 3-phosphate <=> D-Fructose 1,6-bisphosphate. Reaction R01068 (cbbA_1, cbbA_2), as in step 5 of module M00165.
8) D-Fructose 1,6-bisphosphate <=> D-Fructose 6-phosphate. Reaction R00762 (fbp_3, fbp_2), as in step 6 of module M00165.

## Ubiquinone biosynthesis, prokaryotes, chorismate (+ polyprenyl-PP) => ubiquinol (module M00117, complete in this genome)
1) Chorismate <=> 4-Hydroxybenzoate. 4-Hydroxybenzoate + Pyruvate <=> Chorismate (R01302, EC 4.1.3.40). Catalysed by chorismate lyase: ubiC (CKCBHOJB_03109).
2) 4-Hydroxybenzoate + all-trans-Polyprenyl diphosphate <=> 4-Hydroxy-3-polyprenylbenzoate. all-trans-Polyprenyl diphosphate + 4-Hydroxybenzoate <=> 4-Hydroxy-3-polyprenylbenzoate + Diphosphate (R05000, EC 2.5.1.39). Catalysed by 4-hydroxybenzoate polyprenyltransferase: ubiA (CKCBHOJB_03108).
3) 4-Hydroxy-3-polyprenylbenzoate <=> 2-Polyprenylphenol. 2-Polyprenylphenol + CO2 <=> 4-Hydroxy-3-polyprenylbenzoate (R04985, EC 4.1.1.98). Catalysed by 4-hydroxy-3-polyprenylbenzoate decarboxylase: ubiD (CKCBHOJB_03105); flavin prenyltransferase: ubiX (CKCBHOJB_03501).
4) 2-Polyprenylphenol <=> 2-Polyprenyl-6-hydroxyphenol. 2-Polyprenylphenol + NADPH + H+ + Oxygen <=> 2-Polyprenyl-6-hydroxyphenol + NADP+ + H2O (R08768, EC 1.14.13.240). Catalysed by 2-polyprenylphenol 6-hydroxylase: ubiI (CKCBHOJB_00539).
5) 2-Polyprenyl-6-hydroxyphenol <=> 2-Polyprenyl-6-methoxyphenol. 2-Polyprenyl-6-hydroxyphenol + S-Adenosyl-L-methionine <=> 2-Polyprenyl-6-methoxyphenol + S-Adenosyl-L-homocysteine (R08769, EC 2.1.1.222). Catalysed by 2-polyprenyl-6-hydroxyphenyl methylase / 3-demethylubiquinone-9 3-methyltransferase: ubiG_1 (CKCBHOJB_01403).
6) 2-Polyprenyl-6-methoxyphenol <=> 2-Methoxy-6-all-trans-polyprenyl-1,4-benzoquinol. 2-Polyprenyl-6-methoxyphenol + Oxygen <=> 2-Methoxy-6-all-trans-polyprenyl-1,4-benzoquinol + H2O (R12658, EC 1.14.13.-). Catalysed by 2-octaprenyl-6-methoxyphenol hydroxylase: ubiH (CKCBHOJB_01069).
7) 2-Methoxy-6-all-trans-polyprenyl-1,4-benzoquinol <=> 5-Methoxy-2-methyl-3-(all-trans-polyprenyl)benzene-1,4-diol. S-Adenosyl-L-methionine + 2-Methoxy-6-all-trans-polyprenyl-1,4-benzoquinol <=> S-Adenosyl-L-homocysteine + 5-Methoxy-2-methyl-3-(all-trans-polyprenyl)benzene-1,4-diol (R09737, EC 2.1.1.201). Catalysed by demethylmenaquinone methyltransferase / 2-methoxy-6-polyprenyl-1,4-benzoquinol methylase: ubiE_1 (CKCBHOJB_00124).
8) 5-Methoxy-2-methyl-3-(all-trans-polyprenyl)benzene-1,4-diol <=> 3-Demethylubiquinol. 5-Methoxy-2-methyl-3-(all-trans-polyprenyl)benzene-1,4-diol + Reduced acceptor + Oxygen <=> 3-Demethylubiquinol + Acceptor + H2O (R12067, EC 1.14.99.60). Catalysed by 3-demethoxyubiquinol 3-hydroxylase: coq7 (CKCBHOJB_02902).
9) 3-Demethylubiquinol <=> Ubiquinol. S-Adenosyl-L-methionine + 3-Demethylubiquinol <=> S-Adenosyl-L-homocysteine + Ubiquinol (R12657, EC 2.1.1.64). Catalysed by 2-polyprenyl-6-hydroxyphenyl methylase / 3-demethylubiquinone-9 3-methyltransferase: ubiG_1.

## Methionine biosynthesis, aspartate => homoserine => methionine (module M00017, complete in this genome)
1) L-Aspartate <=> 4-Phospho-L-aspartate. Reaction R00480 (CKCBHOJB_01508), as in step 1 of module M00016.
2) 4-Phospho-L-aspartate <=> L-Aspartate 4-semialdehyde. Reaction R02291 (asd), as in step 2 of module M00016.
3) L-Aspartate 4-semialdehyde <=> L-Homoserine. L-Homoserine + NAD+ <=> L-Aspartate 4-semialdehyde + NADH + H+ (R01773, EC 1.1.1.3). Catalysed by homoserine dehydrogenase: hom (CKCBHOJB_02137). Alternatively: L-Homoserine + NADP+ <=> L-Aspartate 4-semialdehyde + NADPH + H+ (R01775, EC 1.1.1.3). Catalysed by homoserine dehydrogenase: hom.
4) L-Homoserine <=> O-Succinyl-L-homoserine. Succinyl-CoA + L-Homoserine <=> CoA + O-Succinyl-L-homoserine (R01777, EC 2.3.1.46). Catalysed by homoserine O-acetyltransferase/O-succinyltransferase: metXS (CKCBHOJB_03555).
5) O-Succinyl-L-homoserine <=> L-Cystathionine. O-Succinyl-L-homoserine + L-Cysteine <=> L-Cystathionine + Succinate (R03260, EC 2.5.1.48). Catalysed by cystathionine gamma-synthase: metB (CKCBHOJB_01065).
6) From the product of step 3: L-Homoserine <=> O-Phospho-L-homoserine. ATP + L-Homoserine <=> ADP + O-Phospho-L-homoserine (R01771, EC 2.7.1.39). Catalysed by phosphoserine / homoserine phosphotransferase: thrH (CKCBHOJB_00447); homoserine kinase type II: thrB (CKCBHOJB_03427).
7) O-Phospho-L-homoserine <=> L-Cystathionine. Reaction R13363.
8) L-Cystathionine <=> L-Homocysteine. L-Cystathionine + H2O <=> L-Homocysteine + Ammonia + Pyruvate (R01286, EC 4.4.1.13). Catalysed by cysteine-S-conjugate beta-lyase: patB (CKCBHOJB_00507).
9) L-Homocysteine <=> L-Methionine. 5-Methyltetrahydrofolate + L-Homocysteine <=> Tetrahydrofolate + L-Methionine (R00946, EC 2.1.1.13). Catalysed by 5-methyltetrahydrofolate--homocysteine methyltransferase: metH (CKCBHOJB_03364).

## Benzoate degradation, benzoate => catechol / methylbenzoate => methylcatechol (module M00551, complete in this genome)
1) Benzoate <=> (1R,6S)-1,6-Dihydroxycyclohexa-2,4-diene-1-carboxylate. Benzoate + NADH + H+ + Oxygen <=> (1R,6S)-1,6-Dihydroxycyclohexa-2,4-diene-1-carboxylate + NAD+ (R05621, EC 1.14.12.10). Catalysed by benzoate/toluate 1,2-dioxygenase subunit alpha: cbdA (CKCBHOJB_01557); benzoate/toluate 1,2-dioxygenase subunit beta: cbdB (CKCBHOJB_01556); benzoate/toluate 1,2-dioxygenase reductase component: benC (CKCBHOJB_01555).
2) (1R,6S)-1,6-Dihydroxycyclohexa-2,4-diene-1-carboxylate <=> Catechol. (1R,6S)-1,6-Dihydroxycyclohexa-2,4-diene-1-carboxylate + NAD+ <=> Catechol + NADH + CO2 + H+ (R00813, EC 1.3.1.25). Catalysed by dihydroxycyclohexadiene carboxylate dehydrogenase: lvr (CKCBHOJB_01554).
3) New starting compound: Toluate <=> cis-1,2-Dihydroxy-4-methylcyclohexa-3,5-diene-1-carboxylate. Toluate + Oxygen + NADH + H+ <=> cis-1,2-Dihydroxy-4-methylcyclohexa-3,5-diene-1-carboxylate + NAD+ (R05290, EC 1.14.12.-). Catalysed by benzoate/toluate 1,2-dioxygenase subunit alpha: cbdA; benzoate/toluate 1,2-dioxygenase subunit beta: cbdB; benzoate/toluate 1,2-dioxygenase reductase component: benC.
4) cis-1,2-Dihydroxy-4-methylcyclohexa-3,5-diene-1-carboxylate <=> 4-Methylcatechol. cis-1,2-Dihydroxy-4-methylcyclohexa-3,5-diene-1-carboxylate + NAD+ <=> 4-Methylcatechol + CO2 + NADH + H+ (R05292, EC 1.3.1.67). Catalysed by dihydroxycyclohexadiene carboxylate dehydrogenase: lvr.
5) New starting compound: o-Toluate <=> 1,2-Dihydroxy-6-methylcyclohexa-3,5-dienecarboxylate. o-Toluate + Oxygen + NADH + H+ <=> 1,2-Dihydroxy-6-methylcyclohexa-3,5-dienecarboxylate + NAD+ (R05428, EC 1.14.12.-). Catalysed by benzoate/toluate 1,2-dioxygenase subunit alpha: cbdA; benzoate/toluate 1,2-dioxygenase subunit beta: cbdB; benzoate/toluate 1,2-dioxygenase reductase component: benC.
6) 1,2-Dihydroxy-6-methylcyclohexa-3,5-dienecarboxylate <=> 2,3-Dihydroxytoluene. 1,2-Dihydroxy-6-methylcyclohexa-3,5-dienecarboxylate + NAD+ <=> 2,3-Dihydroxytoluene + NADH + CO2 + H+ (R05314, EC 1.3.1.68). Catalysed by dihydroxycyclohexadiene carboxylate dehydrogenase: lvr.
7) New starting compound: m-Methylbenzoate <=> 1,6-Dihydroxy-5-methylcyclohexa-2,4-dienecarboxylate. m-Methylbenzoate + NADH + Oxygen + H+ <=> 1,6-Dihydroxy-5-methylcyclohexa-2,4-dienecarboxylate + NAD+ (R05665, EC 1.14.12.-). Catalysed by benzoate/toluate 1,2-dioxygenase subunit alpha: cbdA; benzoate/toluate 1,2-dioxygenase subunit beta: cbdB; benzoate/toluate 1,2-dioxygenase reductase component: benC.
8) 1,6-Dihydroxy-5-methylcyclohexa-2,4-dienecarboxylate <=> 2,3-Dihydroxytoluene. 1,6-Dihydroxy-5-methylcyclohexa-2,4-dienecarboxylate + NAD+ <=> 2,3-Dihydroxytoluene + CO2 + NADH + H+ (R05309, EC 1.3.1.-). Catalysed by dihydroxycyclohexadiene carboxylate dehydrogenase: lvr.

## PreQ1 biosynthesis, GTP => 7-Aminomethyl-7-deazaguanine (module M00988, complete in this genome)
1) GTP <=> Formamidopyrimidine nucleoside triphosphate. Reaction R00428 (folE, folE2), as in step 1 of module M00126.
2) Formamidopyrimidine nucleoside triphosphate <=> 2,5-Diaminopyrimidine nucleoside triphosphate. Reaction R05046 (folE, folE2), as in step 2 of module M00126.
3) 2,5-Diaminopyrimidine nucleoside triphosphate <=> 2,5-Diamino-6-(5'-triphosphoryl-3',4'-trihydroxy-2'-oxopentyl)-amino-4-oxopyrimidine. Reaction R05048 (folE, folE2), as in step 3 of module M00126.
4) 2,5-Diamino-6-(5'-triphosphoryl-3',4'-trihydroxy-2'-oxopentyl)-amino-4-oxopyrimidine <=> 7,8-Dihydroneopterin 3'-triphosphate. Reaction R04639 (folE, folE2), as in step 4 of module M00126.
5) 7,8-Dihydroneopterin 3'-triphosphate <=> 6-Carboxy-5,6,7,8-tetrahydropterin. 7,8-Dihydroneopterin 3'-triphosphate + H2O <=> 6-Carboxy-5,6,7,8-tetrahydropterin + Acetaldehyde + Triphosphate (R09959, EC 4.1.2.50). Catalysed by 6-pyruvoyltetrahydropterin/6-carboxytetrahydropterin synthase: CKCBHOJB_01505.
6) 6-Carboxy-5,6,7,8-tetrahydropterin <=> 7-Carboxy-7-carbaguanine. 6-Carboxy-5,6,7,8-tetrahydropterin <=> 7-Carboxy-7-carbaguanine + Ammonia (R10002, EC 4.3.99.3). Catalysed by 7-carboxy-7-deazaguanine synthase: queE (CKCBHOJB_03162).
